KBase model GCF_001562115.1: Reactions with no subsystem (part 2 of 2)
Organism: Alteromonas stellipolaris
211 reactions and 204 genes.

reaction | equation | compartment | EC | gene rule | PMID
rxn05369_c0: 8-methyl-3-hydroxy-decanoyl-ACP hydro-lyase | 8-methyl-3-hydroxy-decanoyl-ACP → H2O + 8-methyl-trans-dec-2-enoyl-ACP | cytosol | 4.2.1.0 | - | -
rxn05435_c0: 8-methyl-trans-dec-2-enoyl-ACP:NAD+ oxidoreductase (A-specific) | NADH + H+ + 8-methyl-trans-dec-2-enoyl-ACP → NAD + 8-methyl-decanoyl-ACP | cytosol | 1.3.1.0 | - | -
rxn05371_c0: 8-methyl-decanoyl-ACP:malonyl-[acyl-carrier-protein] C-acyltransferase (decarboxylating) | Malonyl-acyl-carrierprotein- + 8-methyl-decanoyl-ACP → CO2 + ACP + 10-methyl-3-oxo-dodecanoyl-ACP | cytosol | 2.3.1.0 | AVL57_RS15255 and AVL57_RS06795 and AVL57_RS06775 | -
rxn05372_c0: 10-methyl-3-oxo-dodecanoyl-ACP:NADP+ oxidoreductase | NADPH + H+ + 10-methyl-3-oxo-dodecanoyl-ACP ⇌ NADP + 10-methyl-3-hydroxy-dodecanoyl-ACP | cytosol | 1.1.1.0 | AVL57_RS16390 and AVL57_RS06785 and AVL57_RS14005 and AVL57_RS09825 | -
rxn05373_c0: 10-methyl-3-hydroxy-dodecanoyl-ACP hydro-lyase | 10-methyl-3-hydroxy-dodecanoyl-ACP → H2O + 10-methyl-trans-dodec-2-enoyl-ACP | cytosol | 4.2.1.0 | - | -
rxn05374_c0: 10-methyl-trans-dodec-2-enoyl-ACP:NADP+ oxidoreductase (A-specific) | NADPH + H+ + 10-methyl-trans-dodec-2-enoyl-ACP → NADP + 10-methyl-dodecanoyl-ACP | cytosol | 1.3.1.0 | - | -
rxn05375_c0: 10-methyl-dodecanoyl-ACP:malonyl-[acyl-carrier-protein] C-acyltransferase (decarboxylating) | Malonyl-acyl-carrierprotein- + 10-methyl-dodecanoyl-ACP → CO2 + ACP + 12-methyl-3-oxo-tetra-decanoyl-ACP | cytosol | 2.3.1.0 | AVL57_RS15255 and AVL57_RS06795 and AVL57_RS06775 | -
rxn05376_c0: 12-methyl-3-oxo-tetra-decanoyl-ACP:NADP+ oxidoreductase | NADPH + H+ + 12-methyl-3-oxo-tetra-decanoyl-ACP ⇌ NADP + 12-methyl-3-hydroxy-tetra-decanoyl-ACP | cytosol | 1.1.1.0 | AVL57_RS16390 and AVL57_RS14005 and AVL57_RS09825 and AVL57_RS06785 | -
rxn05377_c0: 12-methyl-3-hydroxy-tetra-decanoyl-ACP hydro-lyase | 12-methyl-3-hydroxy-tetra-decanoyl-ACP → H2O + 12-methyl-trans-tetra-dec-2-enoyl-ACP | cytosol | 4.2.1.0 | - | -
rxn05437_c0: 12-methyl-trans-tetra-dec-2-enoyl-ACP:NAD+ oxidoreductase (A-specific) | NADH + H+ + 12-methyl-trans-tetra-dec-2-enoyl-ACP → NAD + 12-methyl-tetra-decanoyl-ACP | cytosol | 1.3.1.0 | - | -
rxn05379_c0: 12-methyl-tetra-decanoyl-ACP:malonyl-[acyl-carrier-protein] C-acyltransferase (decarboxylating) | Malonyl-acyl-carrierprotein- + 12-methyl-tetra-decanoyl-ACP → CO2 + ACP + 14-methyl-3-oxo-hexa-decanoyl-ACP | cytosol | 2.3.1.0 | AVL57_RS15255 and AVL57_RS06795 and AVL57_RS06775 | -
rxn05380_c0: 14-methyl-3-oxo-hexa-decanoyl-ACP:NADP+ oxidoreductase | NADPH + H+ + 14-methyl-3-oxo-hexa-decanoyl-ACP ⇌ NADP + 14-methyl-3-hydroxy-hexa-decanoyl-ACP | cytosol | 1.1.1.0 | AVL57_RS16390 and AVL57_RS14005 and AVL57_RS09825 and AVL57_RS06785 | -
rxn05381_c0: 14-methyl-3-hydroxy-hexa-decanoyl-ACP hydro-lyase | 14-methyl-3-hydroxy-hexa-decanoyl-ACP → H2O + 14-methyl-trans-hexa-dec-2-enoyl-ACP | cytosol | 4.2.1.0 | - | -
rxn05382_c0: 14-methyl-trans-hexa-dec-2-enoyl-ACP:NADP+ oxidoreductase (A-specific) | NADPH + H+ + 14-methyl-trans-hexa-dec-2-enoyl-ACP → NADP + 14-methyl-hexa-decanoyl-ACP | cytosol | 1.3.1.0 | - | -
rxn10311_c0: anteisoheptadecanoyl-lipoteichoic acid synthesis (n=24), linked, N-acetylglucosamine substituted | 24 UDP-N-acetylglucosamine + Anteisoheptadecanoyllipoteichoic acid (n=24), linked, unsubstituted ⇌ 24 UDP + Anteisoheptadecanoyllipoteichoic acid (n=24), linked, N-acetyl-D-glucosamine | cytosol | 2.7.8.- | AVL57_RS04640 | -
rxn00973_c0: citrate hydroxymutase | Citrate ⇌ Isocitrate | cytosol | 4.2.1.3 | AVL57_RS01745 and AVL57_RS03635 and AVL57_RS03645 | -
rxn05063_c0: carbamate hydro-lyase | H2O + Cyanate → Carbamate | cytosol | 4.2.1.104 | AVL57_RS07685 | -
rxn13783_c0: DNA replication | → DNA replication | cytosol | - | AVL57_RS01170 and AVL57_RS10505 and AVL57_RS00010 and AVL57_RS04855 and AVL57_RS10495 and AVL57_RS06345 and AVL57_RS03465 and AVL57_RS17650 and AVL57_RS08060 and AVL57_RS00020 and AVL57_RS05590 and AVL57_RS03200 and AVL57_RS06755 and AVL57_RS00005 and AVL57_RS01975 and AVL57_RS12800 and AVL57_RS08055 and AVL57_RS01025 and AVL57_RS06905 | -
rxn12008_c0: rxn12008 | Isopentenyldiphosphate + all-trans-Heptaprenyl diphosphate → PPi + H+ + Farnesylfarnesylgeraniol | cytosol | 2.5.1.- | AVL57_RS02725 | -
rxn12637_c0: aminopeptidase | H2O + gly-asp-L ⇌ Glycine + L-Aspartate | cytosol | 3.4.13.18 | (AVL57_RS04780 and AVL57_RS08500) or (AVL57_RS15945 and AVL57_RS16250) or (AVL57_RS11840 and AVL57_RS05060) or AVL57_RS17760 | -
rxn12846_c0: Gly-Phe aminopeptidase | H2O + Gly-Phe ⇌ Glycine + L-Phenylalanine | cytosol | 3.4.11.2 | (AVL57_RS04780 and AVL57_RS08500) or (AVL57_RS15945 and AVL57_RS16250) or (AVL57_RS11840 and AVL57_RS05060) or AVL57_RS17760 | -
rxn12641_c0: aminopeptidase | H2O + L-alanylglycine ⇌ Glycine + L-Alanine | cytosol | 3.4.13.18 | (AVL57_RS04780 and AVL57_RS08500) or (AVL57_RS15945 and AVL57_RS16250) or (AVL57_RS11840 and AVL57_RS05060) or AVL57_RS17760 | -
rxn12847_c0: Gly-Try aminopeptidase | H2O + Gly-Tyr ⇌ Glycine + L-Tyrosine | cytosol | 3.4.11.2 | (AVL57_RS04780 and AVL57_RS08500) or (AVL57_RS15945 and AVL57_RS16250) or (AVL57_RS11840 and AVL57_RS05060) or AVL57_RS17760 | -
rxn12646_c0: aminopeptidase | H2O + Gly-Gln ⇌ Glycine + L-Glutamine | cytosol | 3.4.13.18 | (AVL57_RS04780 and AVL57_RS08500) or (AVL57_RS15945 and AVL57_RS16250) or (AVL57_RS11840 and AVL57_RS05060) or AVL57_RS17760 | -
rxn12844_c0: Gly-Cys aminopeptidase | H2O + Gly-Cys ⇌ Glycine + L-Cysteine | cytosol | 3.4.11.2 | (AVL57_RS04780 and AVL57_RS08500) or (AVL57_RS15945 and AVL57_RS16250) or (AVL57_RS11840 and AVL57_RS05060) or AVL57_RS17760 | -
rxn12634_c0: methionyl aminopeptidase | H2O + gly-glu-L ⇌ L-Glutamate + Glycine | cytosol | - | (AVL57_RS04780 and AVL57_RS08500) or (AVL57_RS15945 and AVL57_RS16250) or (AVL57_RS11840 and AVL57_RS05060) or AVL57_RS17760 | -
rxn01210_c0: 10-Formyltetrahydrofolate:L-glutamate ligase (ADP-forming) | ATP + L-Glutamate + 10-Formyltetrahydrofolate → ADP + Phosphate + H+ + 10-Formyl-THF-L-glutamate | cytosol | 6.3.2.12, 6.3.2.17 | AVL57_RS12235 | -
rxn12640_c0: methionyl aminopeptidase | H2O + ala-L-glu-L ⇌ L-Glutamate + L-Alanine | cytosol | - | (AVL57_RS04780 and AVL57_RS08500) or (AVL57_RS15945 and AVL57_RS16250) or (AVL57_RS11840 and AVL57_RS05060) or AVL57_RS17760 | -
rxn02339_c0: 4-Hydroxy-L-glutamate:2-oxoglutarate aminotransferase | 2-Oxoglutarate + 4-Hydroxy-L-glutamate ⇌ L-Glutamate + 4-Hydroxy-2-oxoglutarate | cytosol | 2.6.1.23 | AVL57_RS11365 and AVL57_RS05955 | -
rxn02792_c0: gamma-glutamyltranspeptidase family protein | L-Glutamate + H+ + L-3-Cyanoalanine → H2O + CO2 + gamma-Glutamyl-3-aminopropiononitrile | cytosol | 2.3.2.2 | AVL57_RS01925 and AVL57_RS02465 and AVL57_RS05915 and AVL57_RS07420 | -
rxn12644_c0: methionyl aminopeptidase | H2O + ala-L-Thr-L ⇌ L-Alanine + L-Threonine | cytosol | - | (AVL57_RS04780 and AVL57_RS08500) or (AVL57_RS15945 and AVL57_RS16250) or (AVL57_RS11840 and AVL57_RS05060) or AVL57_RS17760 | -
rxn12639_c0: aminopeptidase | H2O + Ala-Gln ⇌ L-Alanine + L-Glutamine | cytosol | 3.4.13.18 | (AVL57_RS04780 and AVL57_RS08500) or (AVL57_RS15945 and AVL57_RS16250) or (AVL57_RS11840 and AVL57_RS05060) or AVL57_RS17760 | -
rxn12633_c0: aminopeptidase | H2O + ala-L-asp-L ⇌ L-Alanine + L-Aspartate | cytosol | 3.4.13.18 | (AVL57_RS04780 and AVL57_RS08500) or (AVL57_RS15945 and AVL57_RS16250) or (AVL57_RS11840 and AVL57_RS05060) or AVL57_RS17760 | -
rxn12642_c0: aminopeptidase | H2O + Ala-His ⇌ L-Alanine + L-Histidine | cytosol | 3.4.13.18 | (AVL57_RS04780 and AVL57_RS08500) or (AVL57_RS15945 and AVL57_RS16250) or (AVL57_RS11840 and AVL57_RS05060) or AVL57_RS17760 | -
rxn12636_c0: methionyl aminopeptidase | H2O + H+ + met-L-ala-L ⇌ L-Alanine + L-Methionine | cytosol | - | (AVL57_RS04780 and AVL57_RS08500) or (AVL57_RS15945 and AVL57_RS16250) or (AVL57_RS11840 and AVL57_RS05060) or AVL57_RS17760 | -
rxn12635_c0: aminopeptidase | H2O + Gly-Met ⇌ Glycine + L-Methionine | cytosol | 3.4.13.18 | (AVL57_RS04780 and AVL57_RS08500) or (AVL57_RS15945 and AVL57_RS16250) or (AVL57_RS11840 and AVL57_RS05060) or AVL57_RS17760 | -
rxn12845_c0: Gly-Leu aminopeptidase | H2O + Gly-Leu ⇌ Glycine + L-Leucine | cytosol | 3.4.11.2 | (AVL57_RS04780 and AVL57_RS08500) or (AVL57_RS15945 and AVL57_RS16250) or (AVL57_RS11840 and AVL57_RS05060) or AVL57_RS17760 | -
rxn12645_c0: methionyl aminopeptidase | H2O + gly-asn-L ⇌ Glycine + L-Asparagine | cytosol | - | (AVL57_RS04780 and AVL57_RS08500) or (AVL57_RS15945 and AVL57_RS16250) or (AVL57_RS11840 and AVL57_RS05060) or AVL57_RS17760 | -
rxn04989_c0: L-phenylalanine,tetrahydrobiopterin:oxygen oxidoreductase(4-hydroxylating) | O2 + L-Phenylalanine + Tetrahydrobiopterin → L-Tyrosine + 4a-Hydroxytetrahydrobiopterin | cytosol | 1.14.16.1 | AVL57_RS09475 | -
rxn03236_c0: 4a-hydroxytetrahydrobiopterin hydro-lyase | 4a-Hydroxytetrahydrobiopterin ⇌ H2O + Dihydrobiopterin | cytosol | 4.2.1.96 | AVL57_RS10935 | -
rxn11944_c0: Methyltransferase | S-Adenosyl-L-methionine + Tetrahydropteroyltri-L-glutamate → S-Adenosyl-homocysteine + H+ + 5-Methyltetrahydropteroyltri-L-glutamate | cytosol | 2.1.1.- | AVL57_RS06175 | -
rxn05413_c0: 4-methyl-pentanoyl-ACP:malonyl-[acyl-carrier-protein] C-acyltransferase (decarboxylating) | Malonyl-acyl-carrierprotein- + 4-methyl-pentanoyl-ACP → CO2 + ACP + 6-methyl-3-oxo-heptanoyl-ACP | cytosol | 2.3.1.0 | AVL57_RS15255 and AVL57_RS06795 and AVL57_RS06775 | -
rxn05414_c0: 6-methyl-3-oxo-heptanoyl-ACP:NADP+ oxidoreductase | NADPH + H+ + 6-methyl-3-oxo-heptanoyl-ACP ⇌ NADP + 6-methyl-3-hydroxy-heptanoyl-ACP | cytosol | 1.1.1.0 | AVL57_RS16390 and AVL57_RS06785 and AVL57_RS14005 and AVL57_RS09825 | -
rxn10060_c0: NAD kinase (dTTP) | NAD + TTP ⇌ NADP + H+ + dTDP | cytosol | 2.7.1.23 | AVL57_RS08000 | -
rxn10307_c0: palmitoyl-lipoteichoic acid synthesis (n=24), linked, N-acetylglucosamine substituted | 24 UDP-N-acetylglucosamine + Palmitoyllipoteichoic acid (n=24), linked, unsubstituted ⇌ 24 UDP + Palmitoyllipoteichoic acid (n=24), linked, N-acetyl-D-glucosamine | cytosol | 2.7.8.- | AVL57_RS04640 | -
rxn12638_c0: methionyl aminopeptidase | H2O + gly-pro-L → Glycine + L-Proline | cytosol | - | (AVL57_RS04780 and AVL57_RS08500) or (AVL57_RS15945 and AVL57_RS16250) or (AVL57_RS11840 and AVL57_RS05060) or AVL57_RS17760 | -
rxn02268_c0: (S)-2-methylbutanoyl-CoA:oxygen 2,3-oxidoreductase | O2 + 2 2-Methylbutyryl-CoA → 2 H2O + 2 Tiglyl-CoA | cytosol | 1.3.99.2 | AVL57_RS13845 and AVL57_RS05835 | -
rxn05248_c0: FACOAL150(anteiso) | ATP + CoA + fa4 → PPi + AMP + fa4coa | cytosol | 6.2.1.3 | AVL57_RS12695 and AVL57_RS12560 and AVL57_RS09820 and AVL57_RS03620 and AVL57_RS11420 and AVL57_RS01225 and AVL57_RS01230 | -
rxn05417_c0: 6-methyl-heptanoyl-ACP:malonyl-[acyl-carrier-protein] C-acyltransferase (decarboxylating) | Malonyl-acyl-carrierprotein- + 6-methyl-heptanoyl-ACP → CO2 + ACP + 8-methyl-3-oxo-nonanoyl-ACP | cytosol | 2.3.1.0 | AVL57_RS15255 and AVL57_RS06795 and AVL57_RS06775 | -
rxn05418_c0: 8-methyl-3-oxo-nonanoyl-ACP:NADP+ oxidoreductase | NADPH + H+ + 8-methyl-3-oxo-nonanoyl-ACP ⇌ NADP + 8-methyl-3-hydroxy-nonanoyl-ACP | cytosol | 1.1.1.0 | AVL57_RS16390 and AVL57_RS06785 and AVL57_RS14005 and AVL57_RS09825 | -
rxn10314_c0: anteisopentadecanoyl-lipoteichoic acid synthesis (n=24), linked, N-acetylglucosamine substituted | 24 UDP-N-acetylglucosamine + Anteisopentadecanoyllipoteichoic acid (n=24), linked, unsubstituted ⇌ 24 UDP + Anteisopentadecanoyllipoteichoic acid (n=24), linked, N-acetyl-D-glucosamine | cytosol | 2.7.8.- | AVL57_RS04640 | -
rxn05229_c0: NCAIR synthetase and NCAIR mutase | ATP + H2CO3 + AIR → ADP + Phosphate + H+ + 5'-Phosphoribosyl-4-carboxy-5-aminoimidazole | cytosol | - | AVL57_RS02395 and AVL57_RS02400 | -
rxn09997_c0: 4-amino-5-hydroxymethyl-2-methylpyrimidine synthetase | H2O + AIR ⇌ 0.5 O2 + Phosphate + H+ + Glycolaldehyde + Toxopyrimidine | cytosol | - | AVL57_RS00690 | -
rxn06673_c0: Acetyl-CoA:carbon-dioxide ligase (ADP-forming) | Acetyl-CoA + Carboxybiotin-carboxyl-carrier protein → Malonyl-CoA + Holo-[carboxylase] | cytosol | 6.4.1.2 | AVL57_RS12240 and AVL57_RS04860 | -
rxn09562_c0: guanylate kinase (GMP:dATP) | H+ + dATP + GMP ⇌ GDP + dADP | cytosol | - | AVL57_RS00800 | -
rxn13784_c0: RNA transcription | → RNA transcription | cytosol | - | AVL57_RS17360 and AVL57_RS10735 and AVL57_RS19740 and AVL57_RS17935 and AVL57_RS17940 and AVL57_RS12285 and AVL57_RS08715 and AVL57_RS04445 and AVL57_RS03460 and AVL57_RS13075 and AVL57_RS10905 | -
rxn00058_c0: Ferrocytochrome-c:oxygen oxidoreductase | O2 + 4 H+ + 4 Cytochrome c2+ ⇌ 2 H2O + 4 Cytochrome c3+ | cytosol | 1.7.2.1, 1.9.3.1 | AVL57_RS19365 or AVL57_RS05225 or AVL57_RS19360 or AVL57_RS05220 or AVL57_RS05215 or AVL57_RS05210 or AVL57_RS19350 | -
rxn05735_c0: aldehyde dehydrogenase (aminoacetaldehyde, NAD) | H2O + NAD + Aminoacetaldehyde → NADH + Glycine + 2 H+ | cytosol | - | AVL57_RS02450 and AVL57_RS16315 and AVL57_RS00565 | -
rxn12643_c0: aminopeptidase | H2O + Ala-Leu → L-Alanine + L-Leucine | cytosol | 3.4.13.18 | (AVL57_RS04780 and AVL57_RS08500) or (AVL57_RS15945 and AVL57_RS16250) or (AVL57_RS11840 and AVL57_RS05060) or AVL57_RS17760 | -
rxn05251_c0: FACOAL170(anteiso) | ATP + CoA + fa12 → PPi + AMP + fa12coa | cytosol | 6.2.1.3 | AVL57_RS12695 and AVL57_RS12560 and AVL57_RS09820 and AVL57_RS03620 and AVL57_RS01225 and AVL57_RS11420 and AVL57_RS01230 | -
rxn12224_c0: 2-octaprenyl-6-methoxyphenol hydroxylase | O2 + 2-Octaprenyl-6-methoxyphenol → H2O + 2-Octaprenyl-6-methoxy-1,4-benzoquinone | cytosol | - | AVL57_RS14920 | -
rxn13782_c0: Protein biosynthesis | → Protein biosynthesis | cytosol | - | AVL57_RS07230 and AVL57_RS17415 and AVL57_RS09250 and AVL57_RS07375 and AVL57_RS18315 and AVL57_RS08335 and AVL57_RS01770 and AVL57_RS17420 and AVL57_RS17405 and AVL57_RS18310 and AVL57_RS06805 and AVL57_RS01810 and AVL57_RS17370 and AVL57_RS05510 and AVL57_RS17425 and AVL57_RS17385 and AVL57_RS08710 and AVL57_RS19745 and AVL57_RS01790 and AVL57_RS17375 and AVL57_RS00280 and AVL57_RS15745 and AVL57_RS00285 and AVL57_RS00095 and AVL57_RS09565 and AVL57_RS08205 and AVL57_RS17410 and AVL57_RS08725 and AVL57_RS03760 and AVL57_RS03765 and AVL57_RS01760 and AVL57_RS07360 and AVL57_RS01785 and AVL57_RS13220 and AVL57_RS17925 and AVL57_RS17930 and AVL57_RS20390 and AVL57_RS00035 and AVL57_RS17390 and AVL57_RS01805 and AVL57_RS01780 and AVL57_RS01795 and AVL57_RS02735 and AVL57_RS12085 and AVL57_RS03475 and AVL57_RS17395 and AVL57_RS18305 and AVL57_RS13235 and AVL57_RS17655 and AVL57_RS17945 and AVL57_RS13415 and AVL57_RS17365 and AVL57_RS12115 and AVL57_RS04785 and AVL57_RS17950 and AVL57_RS08610 and AVL57_RS01775 and AVL57_RS10885 and AVL57_RS17430 and AVL57_RS00040 and AVL57_RS17400 and AVL57_RS17955 and AVL57_RS17355 and AVL57_RS02730 and AVL57_RS07235 and AVL57_RS02020 and AVL57_RS04865 and AVL57_RS07365 and AVL57_RS09295 and AVL57_RS01800 and AVL57_RS15935 and AVL57_RS01765 and AVL57_RS06335 | -
rxn05429_c0: 12-methyl-tridecanoyl-ACP:malonyl-[acyl-carrier-protein] C-acyltransferase (decarboxylating) | Malonyl-acyl-carrierprotein- + 12-methyl-tridecanoyl-ACP → CO2 + ACP + 14-methyl-3-oxo-pentadecanoyl-ACP | cytosol | 2.3.1.0 | AVL57_RS15255 and AVL57_RS06795 and AVL57_RS06775 | -
rxn05430_c0: 14-methyl-3-oxo-pentadecanoyl-ACP:NADP+ oxidoreductase | NADPH + H+ + 14-methyl-3-oxo-pentadecanoyl-ACP ⇌ NADP + 14-methyl-3-hydroxy-pentadecanoyl-ACP | cytosol | 1.1.1.0 | AVL57_RS16390 and AVL57_RS14005 and AVL57_RS09825 and AVL57_RS06785 | -
rxn00137_c0: Adenosine 3',5'-bisphosphate 3'-phosphohydrolase | H2O + Adenosine 3-5-bisphosphate → Phosphate + AMP | cytosol | 3.1.3.7 | AVL57_RS19165 and AVL57_RS08905 | -
rxn10012_c0: acyl-CoA dehydrogenase (decanoyl-CoA) | NADH + H+ + (2E)-Decenoyl-CoA → NAD + Decanoyl-CoA | cytosol | - | AVL57_RS13845 and AVL57_RS05835 | -
rxn02187_c0: 2-Acetolactate methylmutase | ALCTT ⇌ 2-Oxo-3-hydroxyisovalerate | cytosol | 5.4.99.3 | AVL57_RS19420 | -
rxn05460_c0: 3-Oxooctodecanoyl-ACP:malonyl-[acyl-carrier-protein] C-acyltransferase (decarboxylating) | hexadecanoyl-acp + Malonyl-acyl-carrierprotein- → CO2 + ACP + 3-Oxooctodecanoyl-ACP | cytosol | 2.3.1.0 | AVL57_RS15255 and AVL57_RS06795 and AVL57_RS06775 | -
rxn05461_c0: 3-Hydroxyoctodecanoyl-ACP:NADP+ oxidoreductase | NADPH + H+ + 3-Oxooctodecanoyl-ACP ⇌ NADP + 3-Hydroxyoctodecanoyl-ACP | cytosol | 1.1.1.0 | AVL57_RS16390 and AVL57_RS06785 and AVL57_RS14005 and AVL57_RS09825 | -
rxn10313_c0: isopentadecanoyl-lipoteichoic acid synthesis (n=24), linked, N-acetylglucosamine substituted | 24 UDP-N-acetylglucosamine + Isopentadecanoyllipoteichoic acid (n=24), linked, unsubstituted ⇌ 24 UDP + Isopentadecanoyllipoteichoic acid (n=24), linked, N-acetyl-D-glucosamine | cytosol | 2.7.8.- | AVL57_RS04640 | -
rxn04132_c0: rxn04132 | H2O + 5-Hydroxyisourate → CO2 + H+ + (R)-Allantoin | cytosol | - | - | -
rxn00559_c0: D-mannose-6-phosphate aldose-ketose-isomerase | D-mannose-6-phosphate ⇌ D-fructose-6-phosphate | cytosol | 5.3.1.8 | AVL57_RS17350 and AVL57_RS07255 | -
rxn00547_c0: ATP:D-fructose 6-phosphotransferase | ATP + D-Fructose ⇌ ADP + H+ + D-fructose-6-phosphate | cytosol | 2.7.1.1, 2.7.1.4 | AVL57_RS18105 | -
rxn00558_c0: D-glucose-6-phosphate aldose-ketose-isomerase | D-glucose-6-phosphate ⇌ D-fructose-6-phosphate | cytosol | 5.3.1.9 | AVL57_RS15370 | -
rxn10310_c0: isoheptadecanoyl-lipoteichoic acid synthesis (n=24), linked, N-acetylglucosamine substituted | 24 UDP-N-acetylglucosamine + Isoheptadecanoyllipoteichoic acid (n=24), linked, unsubstituted ⇌ 24 UDP + Isoheptadecanoyllipoteichoic acid (n=24), linked, N-acetyl-D-glucosamine | cytosol | 2.7.8.- | AVL57_RS04640 | -
rxn05247_c0: FACOAL140(ISO) | ATP + CoA + fa1 → PPi + AMP + fa1coa | cytosol | 6.2.1.3 | AVL57_RS12560 and AVL57_RS12695 and AVL57_RS09820 and AVL57_RS03620 and AVL57_RS11420 and AVL57_RS01225 and AVL57_RS01230 | -
rxn09978_c0: beta-glucosidase (methyl-alpha-D-glucoside) | H2O + alpha-Methyl-D-glucoside ⇌ D-Glucose + Methanol | cytosol | 3.2.1.21 | AVL57_RS18355 and AVL57_RS04195 and AVL57_RS19590 | -
rxn00223_c0: D-glucose aldose-ketose-isomerase | D-Glucose ⇌ D-Fructose | cytosol | 5.3.1.5 | AVL57_RS04170 | -
rxn09979_c0: beta-glucosidase | H2O + beta-Methylglucoside ⇌ D-Glucose + Methanol | cytosol | 3.2.1.21 | AVL57_RS18355 and AVL57_RS04195 and AVL57_RS19590 | -
rxn00743_c0: Glycerone phosphate phosphohydrolase (alkaline optimum) | H2O + Glycerone-phosphate → Phosphate + Glycerone | cytosol | 3.1.3.1, 3.1.3.2 | AVL57_RS12130 and AVL57_RS12135 and AVL57_RS13610 and AVL57_RS07560 and AVL57_RS15260 | -
rxn10202_c0: glycerol-3-phosphate: acyl-coa acyltransferase (16:0) | H+ + Glycerol-3-phosphate + Palmitoyl-CoA → CoA + 1-hexadecanoyl-sn-glycerol 3-phosphate | cytosol | 2.3.1.15 | AVL57_RS19385 or (AVL57_RS03490 and AVL57_RS06800) | -
rxn10211_c0: palmitoyl-1-acylglycerol-3-phosphate O-acyltransferase | Palmitoyl-CoA + 1-hexadecanoyl-sn-glycerol 3-phosphate → CoA + 1,2-dihexadecanoyl-sn-glycerol 3-phosphate | cytosol | 2.3.1.51 | AVL57_RS16760 and AVL57_RS15905 | -
rxn05252_c0: FACOAL170(ISO) | ATP + CoA + fa11 → PPi + AMP + fa11coa | cytosol | 6.2.1.3 | AVL57_RS12560 and AVL57_RS12695 and AVL57_RS09820 and AVL57_RS03620 and AVL57_RS11420 and AVL57_RS01225 and AVL57_RS01230 | -
rxn10309_c0: stearoyl-lipoteichoic acid synthesis (n=24), linked, N-acetylglucosamine substituted | 24 UDP-N-acetylglucosamine + Stearoyllipoteichoic acid (n=24), linked, unsubstituted ⇌ 24 UDP + Stearoyllipoteichoic acid (n=24), linked, N-acetyl-D-glucosamine | cytosol | 2.7.8.- | AVL57_RS04640 | -
rxn05249_c0: FACOAL150(ISO) | ATP + CoA + fa3 → PPi + AMP + fa3coa | cytosol | 6.2.1.3 | AVL57_RS12560 and AVL57_RS12695 and AVL57_RS09820 and AVL57_RS03620 and AVL57_RS01225 and AVL57_RS11420 and AVL57_RS01230 | -
rxn01241_c0: Dihydrolipoamide:NAD+ oxidoreductase | NAD + Dihydrolipoamide ⇌ NADH + H+ + Lipoamide | cytosol | 1.8.1.4 | AVL57_RS15025 | -
rxn10315_c0: isohexadecanoyl-lipoteichoic acid synthesis (n=24), linked, N-acetylglucosamine substituted | 24 UDP-N-acetylglucosamine + Isohexadecanoyllipoteichoic acid (n=24), linked, unsubstituted ⇌ 24 UDP + Isohexadecanoyllipoteichoic acid (n=24), linked, N-acetyl-D-glucosamine | cytosol | 2.7.8.- | AVL57_RS04640 | -
rxn05740_c0: 1,4-alpha-glucan-branching enzyme | Phosphate + Glycogen ⇌ Glucose-1-phosphate + glycogen(n-1) | cytosol | - | AVL57_RS07645 | -
rxn10192_c0: CDP-glycerol:poly(glycerophosphate) glycerophosphotransferase | 45 CDPglycerol + N-Acetyl-beta-D-mannosaminyl-1,4-N-acetyl-D- glucosaminyldiphosphoundecaprenol ⇌ 45 CMP + 45 H+ + Prenol-45n teichoic acid | cytosol | 2.7.8.12 | AVL57_RS16110 | -
rxn10013_c0: acyl-CoA dehydrogenase (dodecanoyl-CoA) | NADH + H+ + (2E)-Dodecenoyl-CoA → NAD + Lauroyl-CoA | cytosol | - | AVL57_RS13845 and AVL57_RS05835 | -
rxn04133_c0: rxn04133 | H2O + 5-Hydroxyisourate → CO2 + H+ + Allantoin | cytosol | - | - | -
rxn00231_c0: Acetamide amidohydrolase | H2O + Acetamide → NH3 + Acetate | cytosol | 3.5.1.4 | AVL57_RS18065 | -
rxn05421_c0: 8-methyl-nonanoyl-ACP:malonyl-[acyl-carrier-protein] C-acyltransferase (decarboxylating) | Malonyl-acyl-carrierprotein- + 8-methyl-nonanoyl-ACP → CO2 + ACP + 10-methyl-3-oxo-undecanoyl-ACP | cytosol | 2.3.1.0 | AVL57_RS15255 and AVL57_RS06795 and AVL57_RS06775 | -
rxn05422_c0: 10-methyl-3-oxo-undecanoyl-ACP:NADP+ oxidoreductase | NADPH + H+ + 10-methyl-3-oxo-undecanoyl-ACP ⇌ NADP + 10-methyl-3-hydroxy-undecanoyl-ACP | cytosol | 1.1.1.0 | AVL57_RS16390 and AVL57_RS06785 and AVL57_RS14005 and AVL57_RS09825 | -
rxn10308_c0: myristoyl-lipoteichoic acid synthesis (n=24), linked, N-acetylglucosamine substituted | 24 UDP-N-acetylglucosamine + Myristoyllipoteichoic acid (n=24), linked, unsubstituted ⇌ 24 UDP + Myristoyllipoteichoic acid (n=24), linked, N-acetyl-D-glucosamine | cytosol | 2.7.8.- | AVL57_RS04640 | -
rxn06526_c0: protein-dithiol:NADP+ oxidoreductase | NADP + Protein dithiol ⇌ NADPH + H+ + Protein disulfide | cytosol | 1.8.1.8 | AVL57_RS18915 | -
rxn00950_c0: Cystathionine L-homocysteine-lyase (deaminating) | H2O + Cystathionine → NH3 + Pyruvate + Homocysteine | cytosol | 4.4.1.8 | AVL57_RS15860 | -
rxn02185_c0: 2-Acetolactate pyruvate-lyase (carboxylating) | TPP + ALCTT ⇌ Pyruvate + 2-Hydroxyethyl-ThPP | cytosol | 2.2.1.6 | AVL57_RS02310 and AVL57_RS02315 | -
rxn03194_c0: (S)-2-Aceto-2-hydroxybutanoate pyruvate-lyase (carboxylating) | 2-Oxobutyrate + 2-Hydroxyethyl-ThPP ⇌ TPP + 2-Aceto-2-hydroxybutanoate | cytosol | 2.2.1.6 | AVL57_RS02310 and AVL57_RS02315 | -
rxn10312_c0: isotetradecanoyl-lipoteichoic acid synthesis (n=24), linked, N-acetylglucosamine substituted | 24 UDP-N-acetylglucosamine + Isotetradecanoyllipoteichoic acid (n=24), linked, unsubstituted ⇌ 24 UDP + Isotetradecanoyllipoteichoic acid (n=24), linked, N-acetyl-D-glucosamine | cytosol | 2.7.8.- | AVL57_RS04640 | -
rxn05425_c0: 10-methyl-undecanoyl-ACP:malonyl-[acyl-carrier-protein] C-acyltransferase (decarboxylating) | Malonyl-acyl-carrierprotein- + 10-methyl-undecanoyl-ACP → CO2 + ACP + 12-methyl-3-oxo-tridecanoyl-ACP | cytosol | 2.3.1.0 | AVL57_RS15255 and AVL57_RS06795 and AVL57_RS06775 | -
rxn05426_c0: 12-methyl-3-oxo-tridecanoyl-ACP:NADP+ oxidoreductase | NADPH + H+ + 12-methyl-3-oxo-tridecanoyl-ACP ⇌ NADP + 12-methyl-3-hydroxy-tridecanoyl-ACP | cytosol | 1.1.1.0 | AVL57_RS16390 and AVL57_RS06785 and AVL57_RS14005 and AVL57_RS09825 | -
rxn01369_c0: 2-Deoxyuridine,2-oxoglutarate:oxygen oxidoreductase (2'-hydroxylating) | CO2 + Succinate + Uridine → O2 + 2-Oxoglutarate + Deoxyuridine | cytosol | 1.14.11.3 | - | -
rxn04675_c0: menaquinone biosynthesis protein-related | 2-Oxoglutarate + H+ + Isochorismate → CO2 + Pyruvate + SHCHC | cytosol | 2.5.1.64, 4.1.1.71, 4.1.3.- | - | -
rxn12239_c0: 4-hydroxy-benzyl-alcohol dehydrogenase | NAD + 4-Hydroxy-benzylalcohol → NADH + H+ + p-Hydroxybenzaldehyde | cytosol | - | - | -
rxn10336_c0: stearoyl-cardiolipin synthase | 2 Phosphatidylglycerol dioctadecanoyl → Glycerol + Stearoylcardiolipin (B. subtilis) | cytosol | - | - | -
rxn07438_c0: peptide-methionine:thioredoxin-disulfide S-oxidoreductase | H2O + trdox + Peptide-L-methionine ⇌ trdrd + Peptide-L-methionine (R)-S-oxide | cytosol | 1.8.4.12 | AVL57_RS11590 | -
rxn09296_c0: hydrogen peroxide reductase (thioredoxin) | H2O2 + trdrd → 2 H2O + trdox | cytosol | 1.11.1.- | AVL57_RS02370 and AVL57_RS05785 and AVL57_RS08735 | -